97138.0 (lanl/friendlyNets): Phenylalanine, tyrosine and tryptophan biosynthesis
Organism: Clostridium sp. MD294
14 reactions and 13 genes.
The model file names no subsystems; reactions are grouped by the subsystem or pathway that their identifiers have in BiGG, VMH, KEGG or MetaCyc, so a group may be only a fragment of its pathway.

reaction | equation | compartment | EC | gene rule | PMID
rxn01740_c0: Shikimate:NADP+ 3-oxidoreductase | Shikimate + NADP ⇌ 3-Dehydroshikimate + NADPH + H+ | cytosol | 1.1.1.25, 1.1.1.282 | USF30021.1 | -
rxn01332_c0: Phosphoenolpyruvate:D-erythrose-4-phosphate C-(1-carboxyvinyl)transferase (phosphate hydrolysing, 2-carboxy-2-oxoethyl-forming) | H2O + Phosphoenolpyruvate + D-Erythrose4-phosphate → Phosphate + DAHP | cytosol | 2.5.1.54, 4.1.2.15 | USF30025.1 and USF30864.1 | -
rxn02212_c0: 2-Dehydro-3-deoxy-D-arabino-heptonate 7-phosphate phosphate-lyase (cyclyzing) | DAHP → 5-Dehydroquinate + Phosphate | cytosol | 4.2.3.4 | USF28777.1 | -
rxn02213_c0: 3-Dehydroquinate hydro-lyase | 5-Dehydroquinate → H2O + 3-Dehydroshikimate | cytosol | 4.2.1.10 | USF30732.1 | -
rxn02507_c0: 1-(2-Carboxyphenylamino)-1-deoxy-D-ribulose-5-phosphate carboxy-lyase(cyclizing) | 1-(2-carboxyphenylamino)-1-deoxyribulose 5-phosphate + H+ → H2O + CO2 + Indoleglycerol phosphate | cytosol | 4.1.1.48 | USF29252.1 | -
rxn01682_c0: (1S,2R)-1-C-(indol-3-yl)glycerol 3-phosphate D-glyceraldehyde-3-phosphate-lyase | Indoleglycerol phosphate ⇌ Glyceraldehyde3-phosphate + indol | cytosol | 4.1.2.8, 4.2.1.20 | USF29253.1 and USF29254.1 | -
rxn00474_c0: L-serine hydro-lyase (adding indole; L-tryptophan-forming) | L-Serine + indol → L-Tryptophan + H2O | cytosol | 4.2.1.122, 4.2.1.20 | USF29253.1 and USF29254.1 | -
rxn01739_c0: ATP:shikimate 3-phosphotransferase | ATP + Shikimate → ADP + H+ + 3-phosphoshikimate | cytosol | 2.7.1.71 | - | -
rxn02476_c0: Phosphoenolpyruvate:3-phosphoshikimate 5-O-(1-carboxyvinyl)-transferase | 3-phosphoshikimate + Phosphoenolpyruvate ⇌ Phosphate + 5-O--1-Carboxyvinyl-3-phosphoshikimate | cytosol | 2.5.1.19 | USF30866.1 | -
rxn01255_c0: 5-O-(1-Carboxyvinyl)-3-phosphoshikimate phosphate-lyase (chorismate-forming) | 5-O--1-Carboxyvinyl-3-phosphoshikimate → Phosphate + Chorismate | cytosol | 4.2.3.5 | USF30812.1 | -
rxn01256_c0: Chorismate pyruvatemutase | Chorismate → Prephenate | cytosol | 5.4.99.5 | USF30160.1 or USF31393.1 | -
rxn01268_c0: Prephenate:NAD+ oxidoreductase(decarboxylating) | NAD + Prephenate → NADH + p-hydroxyphenylpyruvate + CO2 | cytosol | 1.3.1.12 | USF30865.1 or USF30866.1 | -
rxn01269_c0: Prephenate:NADP+ oxidoreductase(decarboxylating) | NADP + Prephenate → NADPH + CO2 + p-hydroxyphenylpyruvate | cytosol | 1.3.1.13 | USF30865.1 | -
rxn01000_c0: prephenate hydro-lyase (decarboxylating; phenylpyruvate-forming) | H+ + Prephenate → Phenylpyruvate + H2O + CO2 | cytosol | 4.2.1.51, 4.2.1.91 | USF31393.1 | -